MGYG000308428.gff (ParkinsonLab/ChickenGIT_modeling): pyruvate fermentation to ethanol II
Organism: an organism or community that the file does not name
17 reactions and 2 genes.

1. Ethanol:NAD+ oxidoreductase, EC 1.1.1.1
   NAD + Ethanol <-> H+ + NADH + Acetaldehyde  (cytosol)
   Genes: MGYG000308428_51_13287_14435

2. Glycerol:NAD+ oxidoreductase, EC 1.1.1.1
   NAD + Glycerol <-> H+ + NADH + D-Glyceraldehyde  (cytosol)
   Genes: MGYG000308428_51_13287_14435

3. Retinol:NAD+ oxidoreductase, EC 1.1.1.1
   NAD + Retinol <-> H+ + NADH + Retinal  (cytosol)
   Genes: MGYG000308428_51_13287_14435

4. Propane-1,3-diol:NAD+ 1-oxidoreductase, EC 1.1.1.202
   H+ + NADH + Propanal <-> NAD + Optal  (cytosol)
   Genes: MGYG000308428_51_13284_14435

5. Phenylethylalcohol:NAD+ oxidoreductase, EC 1.1.1.1
   NAD + 2-phenylethanol <-> H+ + NADH + alpha-Tolualdehyde  (cytosol)
   Genes: MGYG000308428_51_13287_14435

6. 4-Hydroxyphenylethanol:NAD+ oxidoreductase, EC 1.1.1.1
   NAD + Tyrosol <-> H+ + NADH + 4-Hydroxyphenylacetaldehyde  (cytosol)
   Genes: MGYG000308428_51_13287_14435

7. rxn03282, EC 1.1.1.1
   NAD + 5beta-Cholestane-3alpha,7alpha,26-triol <-> H+ + NADH + 3alpha,7alpha-Dihydroxy-5beta-cholestan-26-al  (cytosol)
   Genes: MGYG000308428_51_13287_14435

8. 3,4-Dihydroxyphenylethyleneglycol:NAD+ oxidoreductase, EC 1.1.1.1
   NAD + 3,4-Dihydroxyphenylethyleneglycol <-> H+ + NADH + 3,4-Dihydroxymandelaldehyde  (cytosol)
   Genes: MGYG000308428_51_13287_14435

9. 3-Methylbutanol:NAD(P) oxidoreductase, EC 1.1.1.1
   NAD + Isoamyl alcohol <-> H+ + NADH + 3-Methylbutanal  (cytosol)
   Genes: MGYG000308428_51_13287_14435

10. 1-hydroxymethylnaphthalene:NAD+ oxidoreductase, EC 1.1.1.1
   NAD + 1-Naphthalenemethanol <-> H+ + NADH + 1-Naphthaldehyde  (cytosol)
   Genes: MGYG000308428_51_13287_14435

11. (2-naphthyl)methanol:NAD+ oxidoreductase, EC 1.1.1.1
   NAD + (2-Naphthyl)methanol <-> H+ + NADH + 2-Naphthaldehyde  (cytosol)
   Genes: MGYG000308428_51_13287_14435

12. Trichloroethanol:NAD+ oxidoreductase, EC 1.1.1.1
   H+ + NADH + Chloral hydrate -> H2O + NAD + Trichloroethanol  (cytosol)
   Genes: MGYG000308428_51_13287_14435

13. alcophosphamide:NAD+ oxidoreductase, EC 1.1.1.1
   H+ + NADH + Aldophosphamide <-> NAD + Alcophosphamide  (cytosol)
   Genes: MGYG000308428_51_13287_14435

14. 2-phenyl-1,3-propanediol monocarbamate:NAD+ oxidoreductase, EC 1.1.1.1
   NAD + 2-Phenyl-1,3-propanediol monocarbamate <-> H+ + NADH + 3-Carbamoyl-2-phenylpropionaldehyde  (cytosol)
   Genes: MGYG000308428_51_13287_14435

15. 4-hydroxy-5-phenyltetrahydro-1,3-oxazin-2-one:NAD+ oxidoreductase, EC 1.1.1.1
   NAD + 4-Hydroxy-5-phenyltetrahydro-1,3-oxazin-2-one <-> H+ + NADH + 5-Phenyl-1,3-oxazinane-2,4-dione  (cytosol)
   Genes: MGYG000308428_51_13287_14435

16. trans-3-Chloro-2-propene-1-ol:NAD+ oxidoreductase, EC 1.1.1.1
   NAD + trans-3-Chloro-2-propene-1-ol <-> H+ + NADH + 3-Chloroallyl aldehyde  (cytosol)
   Genes: MGYG000308428_51_13287_14435

17. cis-3-Chloro-2-propene-1-ol:NAD+ oxidoreductase, EC 1.1.1.1
   NAD + cis-3-Chloro-2-propene-1-ol <-> H+ + NADH + cis-3-Chloroallyl aldehyde  (cytosol)
   Genes: MGYG000308428_51_13287_14435